Cardiolipin Biosynthesis CL(i-12:0/i-22:0/i-22:0/i-15:0) (SMP0054589, PW055497)

Organism: Homo sapiens
Category: Disease

Description:
Cardiolipin (CL) is an important component of the inner mitochondrial membrane where it constitutes about 20% of the total lipid composition. It is essential for the optimal function of numerous enzymes that are involved in mitochondrial energy metabolism. (Wikipedia) Cardiolipin biosynthesis occurs mainly in the mitochondria, but there also exists an alternative synthesis route for CDP-diacylglycerol that takes place in the endoplasmic reticulum. This second route may supplement this pathway. All membrane-localized enzymes are coloured dark green in the image. First, dihydroxyacetone phosphate (or glycerone phosphate) from glycolysis is used by the cytosolic enzyme glycerol-3-phosphate dehydrogenase [NAD(+)] to synthesize sn-glycerol 3-phosphate. Second, the mitochondrial outer membrane enzyme glycerol-3-phosphate acyltransferase esterifies an acyl-group to the sn-1 position of sn-glycerol 3-phosphate to form 1-acyl-sn-glycerol 3-phosphate (lysophosphatidic acid or LPA). Third, the enzyme 1-acyl-sn-glycerol-3-phosphate acyltransferase converts LPA into phosphatidic acid (PA or 1,2-diacyl-sn-glycerol 3-phosphate) by esterifying an acyl-group to the sn-2 position of the glycerol backbone. PA is then transferred to the inner mitochondrial membrane to continue cardiolipin synthesis. Fourth, magnesium-dependent phosphatidate cytidylyltransferase catalyzes the conversion of PA into CDP-diacylglycerol. Fifth, CDP-diacylglycerol--glycerol-3-phosphate 3-phosphatidyltransferase synthesizes phosphatidylglycerophosphate (PGP). Sixth, phosphatidylglycerophosphatase and protein-tyrosine phosphatase dephosphorylates PGP to form phosphatidylglycerol (PG). Last, cardiolipin synthase catalyzes the synthesis of cardiolipin by transferring a phosphatidyl group from a second CDP-diacylglycerol to PG. It requires a divalent metal cation cofactor. Newly synthesized cardiolipins undergo remodeling, a process carried out by the enzyme tafazzin. A mutated tafazzin gene disrupts this post-synthetic remodeling and causes Barth syndrome (BTHS), an X-linked human disease (PMID: 16973164). BTHS patients seem to lack acyl specificity and consequently, many potential cardiolipin species can exist (PMID: 16226238).

Proteins:
Phosphatidate cytidylyltransferase 2 (CDS2, O95674); Cardiolipin synthase (CRLS1, Q9UJA2); CDP-diacylglycerol--glycerol-3-phosphate 3-phosphatidyltransferase, mitochondrial (PGS1, Q32NB8); Glycerol-3-phosphate acyltransferase 1, mitochondrial (GPAM, Q9HCL2); Glycerol-3-phosphate dehydrogenase [NAD(+)], cytoplasmic (GPD1, P21695); Phosphatidylglycerophosphatase and protein-tyrosine phosphatase 1 (PTPMT1, Q8WUK0); 1-acyl-sn-glycerol-3-phosphate acyltransferase epsilon (AGPAT5, Q9NUQ2)

Metabolites:
CDP-DG(i-12:0/i-22:0); CDP-DG(i-22:0/i-15:0); CL(i-12:0/i-22:0/i-22:0/i-15:0); Coenzyme A; Cytidine monophosphate; Cytidine triphosphate; Dihydroxyacetone phosphate; Glycerol 3-phosphate; Hydrogen Ion; Isodocosanoyl-CoA; Isododecanoyl-CoA; LPA(i-12:0/0:0); NAD; NADH; PA(i-12:0/i-22:0); PG(i-12:0/i-22:0); PGP(i-12:0/i-22:0); Phosphate; Pyrophosphate; Water

Steps:
1. NADH + Dihydroxyacetone phosphate + Hydrogen Ion => NAD + Glycerol 3-phosphate; enzyme: Glycerol-3-phosphate dehydrogenase [NAD(+)], cytoplasmic (GPD1)
2. Isododecanoyl-CoA + Glycerol 3-phosphate => Coenzyme A + LPA(i-12:0/0:0); enzyme: Glycerol-3-phosphate acyltransferase 1, mitochondrial (GPAM)
3. LPA(i-12:0/0:0) + Isodocosanoyl-CoA => Coenzyme A + PA(i-12:0/i-22:0); enzyme: 1-acyl-sn-glycerol-3-phosphate acyltransferase epsilon (AGPAT5)
4. PA(i-12:0/i-22:0) + Cytidine triphosphate => CDP-DG(i-12:0/i-22:0) + Pyrophosphate; enzyme: Phosphatidate cytidylyltransferase 2 (CDS2); EC 2.7.7.41
5. CDP-DG(i-12:0/i-22:0) + Glycerol 3-phosphate => Cytidine monophosphate + PGP(i-12:0/i-22:0); enzyme: CDP-diacylglycerol--glycerol-3-phosphate 3-phosphatidyltransferase, mitochondrial (PGS1); EC 2.7.8.5
6. Water + PGP(i-12:0/i-22:0) => PG(i-12:0/i-22:0) + Phosphate; enzyme: Phosphatidylglycerophosphatase and protein-tyrosine phosphatase 1 (PTPMT1)
7. PG(i-12:0/i-22:0) + CDP-DG(i-22:0/i-15:0) => Cytidine monophosphate + CL(i-12:0/i-22:0/i-22:0/i-15:0); enzyme: Cardiolipin synthase (CRLS1)

Linked pathways:
Glycolysis via Dihydroxyacetone phosphate

References:
PMID 16678169, PMID 21173190, PMID 22409430, PMID 18238778, PMID 16460752, PMID 24549054, PMID 7772607, PMID 14702039, PMID 17974005